A KEGG organism pathway
Organism: Streptococcus suis S735 (serotype 2) (Prokaryotes > Bacteria > Bacilli > Streptococcus)
Derived from the reference map by orthology, which does not show that the pathway is active here.

[Reactions]
* UDP-N-acetyl-alpha-D-glucosamine => UDP-N-acetyl-3-(1-carboxyvinyl)-D-glucosamine. Phosphoenolpyruvate + UDP-N-acetyl-alpha-D-glucosamine <=> UDP-N-acetyl-3-(1-carboxyvinyl)-D-glucosamine + Orthophosphate (R00660, EC 2.5.1.7). Catalysed by UDP-N-acetylglucosamine 1-carboxyvinyltransferase: YYK_04805, YYK_06830.
* UDP-N-acetyl-3-(1-carboxyvinyl)-D-glucosamine => UDP-N-acetylmuramate. UDP-N-acetylmuramate + NAD+ <=> UDP-N-acetyl-3-(1-carboxyvinyl)-D-glucosamine + NADH + H+ (R03191, EC 1.3.1.98). Catalysed by UDP-N-acetylmuramate dehydrogenase: murB (YYK_03585).
* UDP-N-acetylmuramate => UDP-N-acetylmuramoyl-L-alanine. ATP + UDP-N-acetylmuramate + L-Alanine <=> ADP + Orthophosphate + UDP-N-acetylmuramoyl-L-alanine (R03193, EC 6.3.2.8). Catalysed by UDP-N-acetylmuramate--alanine ligase: murC (YYK_07325).
* UDP-N-acetylmuramoyl-L-alanine => UDP-N-acetylmuramoyl-L-alanyl-D-glutamate. ATP + UDP-N-acetylmuramoyl-L-alanine + D-Glutamate <=> ADP + Orthophosphate + UDP-N-acetylmuramoyl-L-alanyl-D-glutamate (R02783, EC 6.3.2.9). Catalysed by UDP-N-acetylmuramoylalanine--D-glutamate ligase: murD (YYK_02060).
* UDP-N-acetylmuramoyl-L-alanyl-D-glutamate => UDP-N-acetylmuramoyl-L-alanyl-gamma-D-glutamyl-L-lysine. ATP + UDP-N-acetylmuramoyl-L-alanyl-D-glutamate + L-Lysine <=> ADP + Orthophosphate + UDP-N-acetylmuramoyl-L-alanyl-gamma-D-glutamyl-L-lysine (R02786, EC 6.3.2.7). Catalysed by UDP-N-acetylmuramoyl-L-alanyl-D-glutamate-L-lysine ligase: YYK_02890.
* UDP-N-acetylmuramoyl-L-alanyl-gamma-D-glutamyl-L-lysine + D-Alanyl-D-alanine => UDPMurNAc(oyl-L-Ala-D-gamma-Glu-L-Lys-D-Ala-D-Ala). ATP + UDP-N-acetylmuramoyl-L-alanyl-gamma-D-glutamyl-L-lysine + D-Alanyl-D-alanine <=> ADP + Orthophosphate + UDPMurNAc(oyl-L-Ala-D-gamma-Glu-L-Lys-D-Ala-D-Ala) (R04573, EC 6.3.2.10). Catalysed by UDP-N-acetylmuramoyl-tripeptide--D-alanyl-D-alanine ligase: YYK_05640.
* UDPMurNAc(oyl-L-Ala-D-gamma-Glu-L-Lys-D-Ala-D-Ala) + di-trans,poly-cis-Undecaprenyl phosphate => MurAc(oyl-L-Ala-D-gamma-Glu-L-Lys-D-Ala-D-Ala)-diphospho-undecaprenol. UDPMurNAc(oyl-L-Ala-D-gamma-Glu-L-Lys-D-Ala-D-Ala) + di-trans,poly-cis-Undecaprenyl phosphate <=> UMP + MurAc(oyl-L-Ala-D-gamma-Glu-L-Lys-D-Ala-D-Ala)-diphospho-undecaprenol (R05629, EC 2.7.8.13). Catalysed by phospho-N-acetylmuramoyl-pentapeptide-transferase: mraY (YYK_07415).
* MurAc(oyl-L-Ala-D-gamma-Glu-L-Lys-D-Ala-D-Ala)-diphospho-undecaprenol => Undecaprenyl-diphospho-N-acetylmuramoyl-(N-acetylglucosamine)-L-alanyl-gamma-D-glutamyl-L-lysyl-D-alanyl-D-alanine. MurAc(oyl-L-Ala-D-gamma-Glu-L-Lys-D-Ala-D-Ala)-diphospho-undecaprenol + UDP-N-acetyl-alpha-D-glucosamine <=> Undecaprenyl-diphospho-N-acetylmuramoyl-(N-acetylglucosamine)-L-alanyl-gamma-D-glutamyl-L-lysyl-D-alanyl-D-alanine + UDP (R05662, EC 2.4.1.227). Catalysed by UDP-N-acetylglucosamine--N-acetylmuramyl-(pentapeptide) pyrophosphoryl-undecaprenol N-acetylglucosamine transferase: murG (YYK_02065).
* Undecaprenyl-diphospho-N-acetylmuramoyl-(N-acetylglucosamine)-L-alanyl-gamma-D-glutamyl-L-lysyl-D-alanyl-D-alanine => Undecaprenyl-diphospho-N-acetylmuramoyl-(N-acetylglucosamine)-L-alanyl-D-isoglutaminyl-L-lysyl-D-alanyl-D-alanine. ATP + Undecaprenyl-diphospho-N-acetylmuramoyl-(N-acetylglucosamine)-L-alanyl-gamma-D-glutamyl-L-lysyl-D-alanyl-D-alanine + Ammonia <=> ADP + Orthophosphate + Undecaprenyl-diphospho-N-acetylmuramoyl-(N-acetylglucosamine)-L-alanyl-D-isoglutaminyl-L-lysyl-D-alanyl-D-alanine (R05030, EC 6.3.5.13). Catalysed by lipid II isoglutaminyl synthase (glutamine-hydrolysing): YYK_06220; lipid II isoglutaminyl synthase (glutamine-hydrolysing): YYK_06215.
* UDP-N-acetylmuramoyl-L-alanyl-gamma-D-glutamyl-meso-2,6-diaminopimelate + D-Alanyl-D-alanine => UDP-N-acetylmuramoyl-L-alanyl-D-glutamyl-6-carboxy-L-lysyl-D-alanyl-D-alanine. ATP + UDP-N-acetylmuramoyl-L-alanyl-gamma-D-glutamyl-meso-2,6-diaminopimelate + D-Alanyl-D-alanine <=> ADP + Orthophosphate + UDP-N-acetylmuramoyl-L-alanyl-D-glutamyl-6-carboxy-L-lysyl-D-alanyl-D-alanine (R04617, EC 6.3.2.10). Catalysed by UDP-N-acetylmuramoyl-tripeptide--D-alanyl-D-alanine ligase: YYK_05640.
* UDP-N-acetylmuramoyl-L-alanyl-D-glutamyl-6-carboxy-L-lysyl-D-alanyl-D-alanine + di-trans,poly-cis-Undecaprenyl phosphate => Undecaprenyl-diphospho-N-acetylmuramoyl-L-alanyl-D-glutamyl-meso-2,6-diaminopimeloyl-D-alanyl-D-alanine. UDP-N-acetylmuramoyl-L-alanyl-D-glutamyl-6-carboxy-L-lysyl-D-alanyl-D-alanine + di-trans,poly-cis-Undecaprenyl phosphate <=> UMP + Undecaprenyl-diphospho-N-acetylmuramoyl-L-alanyl-D-glutamyl-meso-2,6-diaminopimeloyl-D-alanyl-D-alanine (R05630, EC 2.7.8.13). Catalysed by phospho-N-acetylmuramoyl-pentapeptide-transferase: mraY.
* Undecaprenyl-diphospho-N-acetylmuramoyl-L-alanyl-D-glutamyl-meso-2,6-diaminopimeloyl-D-alanyl-D-alanine => Undecaprenyl-diphospho-N-acetylmuramoyl-(N-acetylglucosamine)-L-alanyl-D-glutamyl-meso-2,6-diaminopimeloyl-D-alanyl-D-alanine. Undecaprenyl-diphospho-N-acetylmuramoyl-L-alanyl-D-glutamyl-meso-2,6-diaminopimeloyl-D-alanyl-D-alanine + UDP-N-acetyl-alpha-D-glucosamine <=> Undecaprenyl-diphospho-N-acetylmuramoyl-(N-acetylglucosamine)-L-alanyl-D-glutamyl-meso-2,6-diaminopimeloyl-D-alanyl-D-alanine + UDP (R05032, EC 2.4.1.227). Catalysed by UDP-N-acetylglucosamine--N-acetylmuramyl-(pentapeptide) pyrophosphoryl-undecaprenol N-acetylglucosamine transferase: murG.
* UDP-N-acetyl-3-(1-carboxyvinyl)-D-glucosamine => UDP-N-acetylmuramate. UDP-N-acetylmuramate + NADP+ <=> UDP-N-acetyl-3-(1-carboxyvinyl)-D-glucosamine + NADPH + H+ (R03192, EC 1.3.1.98). Catalysed by UDP-N-acetylmuramate dehydrogenase: murB.
* D-Alanine <=> D-Alanyl-D-alanine. ATP + 2 D-Alanine <=> ADP + Orthophosphate + D-Alanyl-D-alanine (R01150, EC 6.3.2.4). Catalysed by D-alanine-D-alanine ligase: ddl (YYK_05650).
* di-trans,poly-cis-Undecaprenol => di-trans,poly-cis-Undecaprenyl phosphate. ATP + di-trans,poly-cis-Undecaprenol <=> ADP + di-trans,poly-cis-Undecaprenyl phosphate (R05626, EC 2.7.1.66). Catalysed by undecaprenol kinase: YYK_05865.
* trans,trans-Farnesyl diphosphate => di-trans,poly-cis-Undecaprenyl diphosphate. trans,trans-Farnesyl diphosphate + 8 Isopentenyl diphosphate <=> di-trans,poly-cis-Undecaprenyl diphosphate + 8 Diphosphate (R06447, EC 2.5.1.31). Catalysed by undecaprenyl diphosphate synthase: YYK_08450.
* di-trans,poly-cis-Undecaprenyl diphosphate => di-trans,poly-cis-Undecaprenyl phosphate. di-trans,poly-cis-Undecaprenyl diphosphate + H2O <=> di-trans,poly-cis-Undecaprenyl phosphate + Orthophosphate (R05627, EC 3.6.1.27). Catalysed by undecaprenyl-diphosphatase: YYK_08035; undecaprenyl-diphosphatase: YYK_07205.

[Other genes on the map]
* YYK_01765: Glycosyl transferase, family 51 [K05366; EC 2.4.99.28, 3.4.16.4]
* YYK_08555: penicillin-binding protein 2A [K12555; EC 2.4.99.28, 3.4.16.4]
* YYK_07995: D-alanyl-D-alanine carboxypeptidase [K07258; EC 3.4.16.4]
* YYK_03330: D-alanyl-D-alanine carboxypeptidase [K07260; EC 3.4.17.14]
* YYK_00520: membrane carboxypeptidase [K03693]
* YYK_05660: penicillin-binding protein 2B [K00687]
* YYK_07420: penicillin-binding protein 2X [K12556]

This pathway is Peptidoglycan biosynthesis - Streptococcus suis S735 (serotype 2).
KEGG pathway sup00550
Class: Metabolism > Glycan biosynthesis and metabolism
